A KEGG organism pathway
Organism: Variovorax paradoxus EPS (Prokaryotes > Bacteria > Betaproteobacteria > Variovorax)
The steps and any description are KEGG's general ones. This genome's genes are matched to them by orthology.

## Reaction sequence 1
1. L-Glutamate => gamma-L-Glutamyl-L-cysteine. ATP + L-Glutamate + L-Cysteine <=> ADP + Orthophosphate + gamma-L-Glutamyl-L-cysteine (R00894, EC 6.3.2.2). Catalysed by glutamate---cysteine ligase: Varpa_0450, Varpa_4191; glutamate---cysteine ligase / carboxylate-amine ligase: Varpa_0524.
2. gamma-L-Glutamyl-L-cysteine => Glutathione. ATP + gamma-L-Glutamyl-L-cysteine + Glycine <=> ADP + Orthophosphate + Glutathione (R00497, EC 6.3.2.3). Catalysed by glutathione synthase: Varpa_0454.

## Further reactions
* 5-Oxoproline => L-Glutamate. ATP + 5-Oxoproline + 2 H2O <=> ADP + Orthophosphate + L-Glutamate (R00251, EC 3.5.2.9). Catalysed by 5-oxoprolinase (ATP-hydrolysing) subunit A: Varpa_0699, Varpa_5018; 5-oxoprolinase (ATP-hydrolysing) subunit B: Varpa_5020; 5-oxoprolinase (ATP-hydrolysing) subunit C: Varpa_5019.
* NADPH + Glutathione disulfide => NADP+ + Glutathione. 2 Glutathione + NADP+ <=> Glutathione disulfide + NADPH + H+ (R00115, EC 1.8.1.7). Catalysed by glutathione reductase (NADPH): Varpa_5636.
* Glutathione => Glutathione disulfide. Hydrogen peroxide + 2 Glutathione <=> Glutathione disulfide + 2 H2O (R00274, EC 1.11.1.9). Catalysed by glutathione peroxidase: Varpa_0230, Varpa_5881.
* Glutathione => Cys-Gly + L-Glutamate. Glutathione + H2O <=> Cys-Gly + L-Glutamate (R00494, EC 3.4.19.13). Catalysed by gamma-glutamyltranspeptidase / glutathione hydrolase: Varpa_1349, Varpa_1789, Varpa_1957.
* Cys-Gly => Glycine + L-Cysteine. Cys-Gly + H2O <=> L-Cysteine + Glycine (R00899, EC 3.4.11.1, 3.4.11.2). Catalysed by leucyl aminopeptidase: Varpa_2829; aminopeptidase N: Varpa_4380, Varpa_3579.
* Glutathione + L-Amino acid => (5-L-Glutamyl)-L-amino acid + Cys-Gly. Glutathione + L-Amino acid <=> Cys-Gly + (5-L-Glutamyl)-L-amino acid (R01262, EC 2.3.2.2). Catalysed by gamma-glutamyltranspeptidase / glutathione hydrolase: Varpa_1349, Varpa_1789, Varpa_1957.
* RX + Glutathione => R-S-Glutathione. RX + Glutathione <=> Halide + R-S-Glutathione (R03522, EC 2.5.1.18). Catalysed by glutathione S-transferase: Varpa_5887, Varpa_2355, Varpa_5236, Varpa_5481, Varpa_1875, Varpa_2409, Varpa_1915, Varpa_4278, Varpa_5643, Varpa_0047, Varpa_1057, Varpa_1839, Varpa_0762, Varpa_4199.
* R-S-Glutathione => R-S-Cysteinylglycine + L-Glutamate. R-S-Glutathione + H2O <=> R-S-Cysteinylglycine + L-Glutamate (R03916, EC 2.3.2.2). Catalysed by gamma-glutamyltranspeptidase / glutathione hydrolase: Varpa_1349, Varpa_1789, Varpa_1957.
* R-S-Cysteinylglycine => S-Substituted L-cysteine + Glycine. R-S-Cysteinylglycine + H2O <=> S-Substituted L-cysteine + Glycine (R04951, EC 3.4.11.1, 3.4.11.2). Catalysed by leucyl aminopeptidase: Varpa_2829; aminopeptidase N: Varpa_4380, Varpa_3579.
* Glutathione <=> Cys-Gly + 5-Oxoproline (R11861, EC 4.3.2.7). Catalysed by glutathione-specific gamma-glutamylcyclotransferase: Varpa_4286.
* Glutathione => Glutathione disulfide. 2 Glutathione + ROOH <=> Glutathione disulfide + H2O + ROH (R12578, EC 1.11.1.27). Catalysed by glutaredoxin/glutathione-dependent peroxiredoxin: Varpa_5582.
* NADP+ => NADPH. Isocitrate + NADP+ <=> 2-Oxoglutarate + CO2 + NADPH + H+ (R00267, EC 1.1.1.42). Catalysed by isocitrate dehydrogenase: Varpa_1457, Varpa_3278.
* NADP+ => NADPH. 6-Phospho-D-gluconate + NADP+ <=> D-Ribulose 5-phosphate + CO2 + NADPH + H+ (R01528, EC 1.1.1.44). Catalysed by 6-phosphogluconate dehydrogenase: Varpa_1860.
* NADP+ => NADPH. 6-Phospho-D-gluconate + NADP+ <=> 6-Phospho-2-dehydro-D-gluconate + NADPH + H+ (R02034, EC 1.1.1.43). Catalysed by phosphogluconate 2-dehydrogenase: Varpa_2201.
* NADP+ => NADPH. beta-D-Glucose 6-phosphate + NADP+ <=> D-Glucono-1,5-lactone 6-phosphate + NADPH + H+ (R02736, EC 1.1.1.363, 1.1.1.49). Catalysed by glucose-6-phosphate 1-dehydrogenase: Varpa_1180.
* Putrescine => Spermidine. S-Adenosylmethioninamine + Putrescine <=> 5'-Methylthioadenosine + Spermidine (R01920, EC 2.5.1.16). Catalysed by spermidine synthase: Varpa_5987.
* Cadaverine => Aminopropylcadaverine. S-Adenosylmethioninamine + Cadaverine <=> 5'-Methylthioadenosine + Aminopropylcadaverine (R08359, EC 2.5.1.16). Catalysed by spermidine synthase: Varpa_5987.

The pathway described above: Glutathione metabolism - Variovorax paradoxus EPS
KEGG pathway vpe00480
Class: Metabolism > Metabolism of other amino acids

## Modules complete in this genome
* Glutathione biosynthesis, glutamate => glutathione (M00118)
